A KEGG organism pathway
Organism: Buchnera aphidicola (Cinara tujafilina) (Prokaryotes > Bacteria > Enterobacteria > Buchnera)
Projected from a reference pathway through KEGG orthologs, so not all of it need apply to this organism.
Only part of this genome's gene assignments is listed here.

[Genes]
lig (BCTU_038): DNA ligase [K01972; EC 6.5.1.2]
dnaB (BCTU_370): replicative DNA helicase [K02314; EC 5.6.2.3]
dnaG (BCTU_034): DNA primase [K02316; EC 2.7.7.101]
dnaE (BCTU_151): DNA polymerase III, alpha subunit [K02337; EC 2.7.7.7]
dnaN (BCTU_003): DNA polymerase III, beta subunit [K02338; EC 2.7.7.7]
holB (BCTU_231): DNA polymerase III, delta subunit [K02341; EC 2.7.7.7]
dnaQ (BCTU_161): DNA polymerase III, epsilon subunit [K02342; EC 2.7.7.7]
dnaX (BCTU_311): DNA polymerase III gamma and tau subunits [K02343; EC 2.7.7.7]
ssb (BCTU_368): single-strand DNA-binding protein [K03111]
rnhA (BCTU_160): ribonuclease HI [K03469; EC 3.1.26.4]

The pathway described above: DNA replication - Buchnera aphidicola (Cinara tujafilina)
KEGG pathway baj03030
Class: Genetic Information Processing > Replication and repair
